Cardiolipin Biosynthesis CL(18:1(9Z)/18:1(9Z)/14:0/18:0) (SMP0292018)

Organism: Mus musculus
Category: Metabolite Pathway / Metabolic

Summary:
Cardiolipin (CL) is an important component of the inner mitochondrial membrane where it constitutes about 20% of the total lipid composition. It is essential for the optimal function of numerous enzymes that are involved in mitochondrial energy metabolism (Wikipedia). Cardiolipin biosynthesis occurs mainly in the mitochondria, but there also exists an alternative synthesis route for CDP-diacylglycerol that takes place in the endoplasmic reticulum. This second route may supplement this pathway. All membrane-localized enzymes are coloured dark green in the image. First, dihydroxyacetone phosphate (or glycerone phosphate) from glycolysis is used by the cytosolic enzyme glycerol-3-phosphate dehydrogenase [NAD(+)] to synthesize sn-glycerol 3-phosphate. Second, the mitochondrial outer membrane enzyme glycerol-3-phosphate acyltransferase esterifies an acyl-group to the sn-1 position of sn-glycerol 3-phosphate to form 1-acyl-sn-glycerol 3-phosphate (lysophosphatidic acid or LPA). Third, the enzyme 1-acyl-sn-glycerol-3-phosphate acyltransferase converts LPA into phosphatidic acid (PA or 1,2-diacyl-sn-glycerol 3-phosphate) by esterifying an acyl-group to the sn-2 position of the glycerol backbone. PA is then transferred to the inner mitochondrial membrane to continue cardiolipin synthesis. Fourth, magnesium-dependent phosphatidate cytidylyltransferase catalyzes the conversion of PA into CDP-diacylglycerol. Fifth, CDP-diacylglycerol--glycerol-3-phosphate 3-phosphatidyltransferase synthesizes phosphatidylglycerophosphate (PGP). Sixth, phosphatidylglycerophosphatase and protein-tyrosine phosphatase dephosphorylates PGP to form phosphatidylglycerol (PG). Last, cardiolipin synthase catalyzes the synthesis of cardiolipin by transferring a phosphatidyl group from a second CDP-diacylglycerol to PG. It requires a divalent metal cation cofactor.

References:
PMID 3027100, PMID 3755721, PMID 3015943, PMID 1721057, PMID 16682971, PMID 16141072